One subsystem of ecModel (SysBioChalmers/EnzymeConstrained_humanModels), a genome-scale metabolic model of Homo sapiens: 3225 reactions and 348 genes (part 9 of 16).
The model file names no subsystems; reactions are grouped by the subsystem or pathway that their identifiers have in BiGG, VMH, KEGG or MetaCyc, so a group may be only a fragment of its pathway.

- leucine [extracellular] + Na+ [extracellular] + threonine [cytosol] => leucine [cytosol] + Na+ [cytosol] + threonine [extracellular]. HMR_5734, encoded by SLC7A6.
- leucine [cytosol] + Na+ [extracellular] + serine [extracellular] => leucine [extracellular] + Na+ [cytosol] + serine [cytosol]. HMR_5640, encoded by SLC7A6 or SLC7A5.
- isoleucine [cytosol] + leucine [extracellular] + Na+ [extracellular] => isoleucine [extracellular] + leucine [cytosol] + Na+ [cytosol]. HMR_5736, encoded by SLC7A6.
- isoleucine [extracellular] + lysine [cytosol] + Na+ [extracellular] => isoleucine [cytosol] + lysine [extracellular] + Na+ [cytosol]. HMR_5902, encoded by SLC7A6.
- isoleucine [cytosol] + methionine [extracellular] + Na+ [extracellular] => isoleucine [extracellular] + methionine [cytosol] + Na+ [cytosol]. HMR_5661, encoded by SLC7A6 or SLC7A5.
- isoleucine [extracellular] + Na+ [extracellular] + ornithine [cytosol] => isoleucine [cytosol] + Na+ [cytosol] + ornithine [extracellular]. HMR_5904, encoded by SLC7A6.
- isoleucine [cytosol] + Na+ [extracellular] + tryptophan [extracellular] => isoleucine [extracellular] + Na+ [cytosol] + tryptophan [cytosol]. HMR_5676, encoded by SLC7A6 or SLC7A5.
- chloride [extracellular] + isoleucine [extracellular] + 2 Na+ [extracellular] => chloride [cytosol] + isoleucine [cytosol] + 2 Na+ [cytosol]. HMR_9594, encoded by SLC6A9.
- isoleucine [cytosol] + Na+ [extracellular] + phenylalanine [extracellular] => isoleucine [extracellular] + Na+ [cytosol] + phenylalanine [cytosol]. HMR_5691, encoded by SLC7A6.
- isoleucine [extracellular] => isoleucine [cytosol]. Transport of L-Isoleucine  via Diffusion (EC 1.11.1.8), encoded by SLC43A1 or SLC43A2.
- isoleucine [cytosol] + Na+ [extracellular] + tyrosine [extracellular] => isoleucine [extracellular] + Na+ [cytosol] + tyrosine [cytosol]. HMR_5706, encoded by SLC7A6.
- isoleucine [extracellular] + leucine [cytosol] => isoleucine [cytosol] + leucine [extracellular]. Transport of L-Isoleucine by Lat1 in Association with 4F2Hc, encoded by SLC7A5 or SLC3A2.
- isoleucine [cytosol] + Na+ [extracellular] + proline [extracellular] => isoleucine [extracellular] + Na+ [cytosol] + proline [cytosol]. HMR_5751, encoded by SLC7A6.
- isoleucine [extracellular] + phenylalanine [cytosol] => isoleucine [cytosol] + phenylalanine [extracellular]. Transport of L-Isoleucine and L-Phenylalanine l by Lat2, encoded by SLC7A8 or SLC3A2.
- isoleucine [cytosol] + Na+ [extracellular] + valine [extracellular] => isoleucine [extracellular] + Na+ [cytosol] + valine [cytosol]. HMR_5781, encoded by SLC7A6.
- chloride [extracellular] + isoleucine [extracellular] + Na+ [extracellular] => chloride [cytosol] + isoleucine [cytosol] + Na+ [cytosol]. Iso-Leucine Transport by B0At3, encoded by CLTRN.
- isoleucine [cytosol] + Na+ [extracellular] + threonine [extracellular] => isoleucine [extracellular] + Na+ [cytosol] + threonine [cytosol]. HMR_5796, encoded by SLC7A6.
- isoleucine [extracellular] => isoleucine [cytosol]. (reversible), encoded by SLC7A2 or SLC7A8 or SLC7A5 or SLC36A1 or SLC7A1 or SLC43A1 or SLC7A7 or SLC7A3 or SLC43A2 or SLC3A2.
- isoleucine [cytosol] + lysine [extracellular] => isoleucine [extracellular] + lysine [cytosol]. HMR_5922, encoded by SLC7A9 or SLC7A6 or SLC3A1.
- isoleucine [extracellular] + serine [cytosol] => isoleucine [cytosol] + serine [extracellular]. (reversible), encoded by SLC7A5.
- isoleucine [cytosol] + ornithine [extracellular] => isoleucine [extracellular] + ornithine [cytosol]. HMR_5954, encoded by SLC7A9 or SLC7A6 or SLC3A1.
- isoleucine [extracellular] + methionine [cytosol] => isoleucine [cytosol] + methionine [extracellular]. (reversible), encoded by SLC7A5.
- glycine [extracellular] + isoleucine [cytosol] => glycine [cytosol] + isoleucine [extracellular]. (reversible), encoded by SLC7A5.
- isoleucine [extracellular] + tryptophan [cytosol] => isoleucine [cytosol] + tryptophan [extracellular]. (reversible), encoded by SLC7A5 or ABCA1.
- alanine [extracellular] + isoleucine [cytosol] => alanine [cytosol] + isoleucine [extracellular]. (reversible), encoded by SLC7A5.
- isoleucine [extracellular] + phenylalanine [cytosol] => isoleucine [cytosol] + phenylalanine [extracellular]. (reversible), encoded by SLC7A5 or ABCA1.
- glutamine [extracellular] + isoleucine [cytosol] => glutamine [cytosol] + isoleucine [extracellular]. (reversible), encoded by SLC7A5.
- isoleucine [extracellular] + tyrosine [cytosol] => isoleucine [cytosol] + tyrosine [extracellular]. (reversible), encoded by SLC7A5.
- cysteine [extracellular] + isoleucine [cytosol] => cysteine [cytosol] + isoleucine [extracellular]. (reversible), encoded by SLC7A5.
- isoleucine [extracellular] + leucine [cytosol] => isoleucine [cytosol] + leucine [extracellular]. (reversible), encoded by SLC7A5.
- asparagine [extracellular] + isoleucine [cytosol] => asparagine [cytosol] + isoleucine [extracellular]. (reversible), encoded by SLC7A5.
- isoleucine [extracellular] + proline [cytosol] => isoleucine [cytosol] + proline [extracellular]. (reversible), encoded by SLC7A5.
- homoserine [extracellular] + isoleucine [cytosol] => homoserine [cytosol] + isoleucine [extracellular]. (reversible), encoded by SLC7A5.
- alanine [extracellular] + homoserine [cytosol] => alanine [cytosol] + homoserine [extracellular]. (reversible), encoded by SLC7A5.
- homoserine [extracellular] + tyrosine [cytosol] => homoserine [cytosol] + tyrosine [extracellular]. (reversible), encoded by SLC7A5.
- glutamine [extracellular] + homoserine [cytosol] => glutamine [cytosol] + homoserine [extracellular]. (reversible), encoded by SLC7A5.
- homoserine [extracellular] + leucine [cytosol] => homoserine [cytosol] + leucine [extracellular]. (reversible), encoded by SLC7A5.
- cysteine [extracellular] + homoserine [cytosol] => cysteine [cytosol] + homoserine [extracellular]. (reversible), encoded by SLC7A5.
- homoserine [extracellular] + proline [cytosol] => homoserine [cytosol] + proline [extracellular]. (reversible), encoded by SLC7A5.
- asparagine [extracellular] + homoserine [cytosol] => asparagine [cytosol] + homoserine [extracellular]. (reversible), encoded by SLC7A5.
- homoserine [extracellular] + valine [cytosol] => homoserine [cytosol] + valine [extracellular]. (reversible), encoded by SLC7A5.
- homoserine [cytosol] + isoleucine [extracellular] => homoserine [extracellular] + isoleucine [cytosol]. Amino Acid-Polyamine-Organocation (Apc) Tcdb:2.A.3.8.1 (reversible), encoded by SLC7A5.
- homoserine [extracellular] + threonine [cytosol] => homoserine [cytosol] + threonine [extracellular]. (reversible), encoded by SLC7A5.
- homoserine [cytosol] => homoserine [extracellular]. Major Facilitator (Mfs) Tcdb:2.A.1.44.1 (reversible), encoded by SLC43A1.
- threonine [extracellular] => threonine [cytosol]. HMR_5091, encoded by SLC7A2 or SLC7A8 or SLC7A5 or SLC36A1 or SLC7A10 or SLC7A1 or SLC43A1 or SLC7A7 or SLC7A3 or SLC43A2 or SLC3A2.
- threonine [cytosol] + tryptophan [extracellular] => threonine [extracellular] + tryptophan [cytosol]. HMR_5530, encoded by SLC7A5 or ABCA1.
- Na+ [extracellular] + threonine [extracellular] => Na+ [cytosol] + threonine [cytosol]. HMR_5326, encoded by SLC6A15 or SLC38A1 or SLC38A2 or SLC38A4.
- threonine [cytosol] + tyrosine [extracellular] => threonine [extracellular] + tyrosine [cytosol]. HMR_5547, encoded by SLC7A5 or SLC4A5.
- serine [cytosol] + threonine [extracellular] => serine [extracellular] + threonine [cytosol]. HMR_5509, encoded by SLC7A5.
- phenylalanine [cytosol] + serine [extracellular] => phenylalanine [extracellular] + serine [cytosol]. HMR_5502, encoded by SLC7A5.
- Na+ [extracellular] + phenylalanine [extracellular] + serine [cytosol] => Na+ [cytosol] + phenylalanine [cytosol] + serine [extracellular]. HMR_5680, encoded by SLC7A6.
- phenylalanine [cytosol] + tryptophan [extracellular] => phenylalanine [extracellular] + tryptophan [cytosol]. HMR_5523, encoded by SLC7A5.
- methionine [cytosol] + Na+ [extracellular] + phenylalanine [extracellular] => methionine [extracellular] + Na+ [cytosol] + phenylalanine [cytosol]. HMR_5681, encoded by SLC7A6.
- methionine [extracellular] + Na+ [extracellular] + proline [cytosol] => methionine [cytosol] + Na+ [cytosol] + proline [extracellular]. HMR_5656, encoded by SLC7A6 or SLC7A5.
- methionine [cytosol] + Na+ [extracellular] + serine [extracellular] => methionine [extracellular] + Na+ [cytosol] + serine [cytosol]. HMR_5635, encoded by SLC7A6 or SLC7A5.
- methionine [extracellular] + Na+ [extracellular] + valine [cytosol] => methionine [cytosol] + Na+ [cytosol] + valine [extracellular]. HMR_5658, encoded by SLC7A6 or SLC7A5.
- methionine [cytosol] + Na+ [extracellular] + tryptophan [extracellular] => methionine [extracellular] + Na+ [cytosol] + tryptophan [cytosol]. HMR_5666, encoded by SLC7A6 or SLC7A5.
- methionine [extracellular] + Na+ [extracellular] + threonine [cytosol] => methionine [cytosol] + Na+ [cytosol] + threonine [extracellular]. HMR_5659, encoded by SLC7A6 or SLC7A5.
- methionine [cytosol] + Na+ [extracellular] + tyrosine [extracellular] => methionine [extracellular] + Na+ [cytosol] + tyrosine [cytosol]. HMR_5696, encoded by SLC7A6.
- methionine [extracellular] + Na+ [extracellular] + ornithine [cytosol] => methionine [cytosol] + Na+ [cytosol] + ornithine [extracellular]. HMR_5849, encoded by SLC7A6.
- methionine [cytosol] + Na+ [extracellular] + proline [extracellular] => methionine [extracellular] + Na+ [cytosol] + proline [cytosol]. HMR_5741, encoded by SLC7A6.
- chloride [extracellular] + methionine [extracellular] + 2 Na+ [extracellular] => chloride [cytosol] + methionine [cytosol] + 2 Na+ [cytosol]. HMR_9597, encoded by SLC6A9.
- methionine [cytosol] + Na+ [extracellular] + valine [extracellular] => methionine [extracellular] + Na+ [cytosol] + valine [cytosol]. HMR_5771, encoded by SLC7A6.
- methionine [extracellular] => methionine [cytosol]. L-Methionine Transport via Diffusion (Extracellular to Cytosol) (EC 6.2.1.4), encoded by SLC43A1 or SLC43A2.
- methionine [cytosol] + Na+ [extracellular] + threonine [extracellular] => methionine [extracellular] + Na+ [cytosol] + threonine [cytosol]. HMR_5786, encoded by SLC7A6.
- methionine [extracellular] + tryptophan [cytosol] => methionine [cytosol] + tryptophan [extracellular]. Amino Acid-Polyamine-Organocation (Apc) Tcdb:2.A.3.8.1, encoded by SLC7A5.
- methionine [cytosol] + ornithine [extracellular] => methionine [extracellular] + ornithine [cytosol]. HMR_5943, encoded by SLC7A9 or SLC7A6 or SLC3A1.
- methionine [extracellular] + phenylalanine [cytosol] => methionine [cytosol] + phenylalanine [extracellular]. Amino Acid-Polyamine-Organocation (Apc) Tcdb:2.A.3.8.1, encoded by SLC7A5.
- leucine [extracellular] + methionine [cytosol] => leucine [cytosol] + methionine [extracellular]. (reversible), encoded by SLC7A5 or SLC3A2.
- leucine [cytosol] + Na+ [extracellular] + tryptophan [extracellular] => leucine [extracellular] + Na+ [cytosol] + tryptophan [cytosol]. HMR_5670, encoded by SLC7A6 or SLC7A5.
- leucine [extracellular] + lysine [cytosol] + Na+ [extracellular] => leucine [cytosol] + lysine [extracellular] + Na+ [cytosol]. HMR_5872, encoded by SLC7A6.
- leucine [cytosol] + Na+ [extracellular] + phenylalanine [extracellular] => leucine [extracellular] + Na+ [cytosol] + phenylalanine [cytosol]. HMR_5685, encoded by SLC7A6.
- leucine [extracellular] + Na+ [extracellular] + ornithine [cytosol] => leucine [cytosol] + Na+ [cytosol] + ornithine [extracellular]. HMR_5874, encoded by SLC7A6.
- leucine [cytosol] + Na+ [extracellular] + tyrosine [extracellular] => leucine [extracellular] + Na+ [cytosol] + tyrosine [cytosol]. HMR_5700, encoded by SLC7A6.
- chloride [extracellular] + leucine [extracellular] + 2 Na+ [extracellular] => chloride [cytosol] + leucine [cytosol] + 2 Na+ [cytosol]. HMR_9595, encoded by SLC6A9.
- leucine [cytosol] + Na+ [extracellular] + proline [extracellular] => leucine [extracellular] + Na+ [cytosol] + proline [cytosol]. HMR_5746, encoded by SLC7A6.
- leucine [extracellular] => leucine [cytosol]. Transport of L-Leucine  via Diffusion (EC 1.1.1.27), encoded by SLC43A1 or SLC43A2.
- leucine [cytosol] + Na+ [extracellular] + valine [extracellular] => leucine [extracellular] + Na+ [cytosol] + valine [cytosol]. HMR_5776, encoded by SLC7A6.
- leucine [extracellular] + proline [cytosol] => leucine [cytosol] + proline [extracellular]. Amino Acid-Polyamine-Organocation (Apc) Tcdb:2.A.3.8.1, encoded by SLC7A5.
- leucine [cytosol] + Na+ [extracellular] + threonine [extracellular] => leucine [extracellular] + Na+ [cytosol] + threonine [cytosol]. HMR_5791, encoded by SLC7A6.
- leucine [extracellular] + valine [cytosol] => leucine [cytosol] + valine [extracellular]. Amino Acid-Polyamine-Organocation (Apc) Tcdb:2.A.3.8.1, encoded by SLC7A5.
- leucine [cytosol] + ornithine [extracellular] => leucine [extracellular] + ornithine [cytosol]. HMR_5948, encoded by SLC7A9 or SLC7A6 or SLC3A1.
- leucine [extracellular] + threonine [cytosol] => leucine [cytosol] + threonine [extracellular]. Amino Acid-Polyamine-Organocation (Apc) Tcdb:2.A.3.8.1, encoded by SLC7A5.
- L-dopa [extracellular] + leucine [cytosol] => L-dopa [cytosol] + leucine [extracellular]. Transport of 3, 4-Dihydroxy-L-Phenylalanine by Lat1 in Association with 4F2Hc, Across the Apical Surface of the Membranes, encoded by SLC7A5 or SLC3A2.
- L-dopa [cytosol] => L-dopa [extracellular]. HMR_8081, encoded by SLC16A10.
- L-dopa [extracellular] => L-dopa [cytosol]. 3, 4-Dihydroxy-L-Phenylalanine Transport, encoded by SLC16A10.
- L-dopa [cytosol] => L-dopa [extracellular]. 3, 4-Dihydroxy-L-Phenylalanine Transport (reversible), encoded by SLC16A10.
- L-dopa [extracellular] => L-dopa [cytosol]. (reversible), encoded by SLC16A10.
- leucine [extracellular] + phenylalanine [cytosol] => leucine [cytosol] + phenylalanine [extracellular]. Transport of L-Leucine and L-Phenylalanine l by Lat2, encoded by SLC7A8 or SLC3A2.
- cystine [extracellular] + leucine [cytosol] => cystine [cytosol] + leucine [extracellular]. Transport of L-Cystine in Exchange of L-Leucine by B0, +At Transporter, encoded by SLC7A9 or SLC3A1.
- chloride [extracellular] + leucine [extracellular] + Na+ [extracellular] => chloride [cytosol] + leucine [cytosol] + Na+ [cytosol]. Leucine Transport by B0At3, encoded by CLTRN.
- leucine [cytosol] + kynurenine [extracellular] => kynurenine [cytosol] + leucine [extracellular]. Transport of L-Kynurenine (EC 5.1.3.1), encoded by SLC43A1.
- kynurenine [cytosol] => kynurenine [extracellular]. Transport of L-Kynurenine (reversible), encoded by SLC43A1 or SLC43A2.
- kynurenine [extracellular] => kynurenine [cytosol]. Transport of L-Kynurenine, encoded by SLC43A1 or SLC43A2.
- kynurenine [cytosol] + phenylalanine [extracellular] => phenylalanine [cytosol] + kynurenine [extracellular]. Transport of L-Kynurenine (reversible), encoded by SLC7A8.
- phenylalanine [cytosol] + kynurenine [extracellular] => kynurenine [cytosol] + phenylalanine [extracellular]. Transport of L-Kynurenine, encoded by SLC7A8.
- kynurenine [cytosol] + leucine [extracellular] => leucine [cytosol] + kynurenine [extracellular]. Transport of L-Kynurenine (reversible) (EC 5.1.3.1), encoded by SLC43A1.
- alanine [extracellular] + leucine [cytosol] => alanine [cytosol] + leucine [extracellular]. (reversible), encoded by SLC7A5.
- leucine [extracellular] => leucine [cytosol]. (reversible), encoded by SLC7A2 or SLC7A8 or SLC7A5 or SLC36A1 or SLC7A1 or SLC43A1 or SLC7A7 or SLC7A3 or SLC43A2 or SLC3A2.
- asparagine [extracellular] + leucine [cytosol] => asparagine [cytosol] + leucine [extracellular]. (reversible), encoded by SLC7A5.
- leucine [extracellular] + serine [cytosol] => leucine [cytosol] + serine [extracellular]. (reversible), encoded by SLC7A5.
- leucine [cytosol] => leucine [extracellular]. Transport of L-Leucine  via Diffusion (reversible) (EC 1.1.1.27), encoded by SLC43A1 or SLC43A2.
- leucine [extracellular] + tryptophan [cytosol] => leucine [cytosol] + tryptophan [extracellular]. (reversible), encoded by SLC7A5.
- leucine [cytosol] + proline [extracellular] => leucine [extracellular] + proline [cytosol]. Amino Acid-Polyamine-Organocation (Apc) Tcdb:2.A.3.8.1 (reversible), encoded by SLC7A5.
- leucine [extracellular] + phenylalanine [cytosol] => leucine [cytosol] + phenylalanine [extracellular]. (reversible), encoded by SLC7A5 or ABCA1.
- leucine [cytosol] + valine [extracellular] => leucine [extracellular] + valine [cytosol]. Amino Acid-Polyamine-Organocation (Apc) Tcdb:2.A.3.8.1 (reversible), encoded by SLC7A5.
- leucine [extracellular] + tyrosine [cytosol] => leucine [cytosol] + tyrosine [extracellular]. (reversible), encoded by SLC7A5.
- leucine [cytosol] + threonine [extracellular] => leucine [extracellular] + threonine [cytosol]. Amino Acid-Polyamine-Organocation (Apc) Tcdb:2.A.3.8.1 (reversible), encoded by SLC7A5.
- leucine [extracellular] + proline [cytosol] => leucine [cytosol] + proline [extracellular]. (reversible), encoded by SLC7A5.
- leucine [cytosol] + phenylalanine [extracellular] => leucine [extracellular] + phenylalanine [cytosol]. Transport of L-Leucine and L-Phenylalanine l by Lat2  (reversible), encoded by SLC7A8 or SLC3A2.
- leucine [extracellular] + valine [cytosol] => leucine [cytosol] + valine [extracellular]. (reversible), encoded by SLC7A5.
- 2 leucine [cytosol] + 8.81461e-07 prot_P28838 [extracellular] => H2O [cytosol] + Leucylleucine [cytosol]. Hydrolysis of Leucylleucine (reversible) (No1), encoded by LAP3.
- H2O [cytosol] + Leucylleucine [cytosol] + 8.81461e-07 prot_P28838 [extracellular] => 2 leucine [cytosol]. Hydrolysis of Leucylleucine (No1), encoded by LAP3.
- Na+ [extracellular] + valine [extracellular] => Na+ [cytosol] + valine [cytosol]. HMR_5314, encoded by SLC6A15 or SLC6A19.
- valine [cytosol] => valine [extracellular]. HMR_5089, encoded by SLC7A2 or SLC7A8 or SLC7A5 or SLC36A1 or SLC7A1 or SLC43A1 or SLC7A7 or SLC7A3 or SLC43A2 or SLC3A2.
- serine [cytosol] + valine [extracellular] => serine [extracellular] + valine [cytosol]. HMR_5508, encoded by SLC7A5.
- Na+ [extracellular] + serine [extracellular] + tryptophan [cytosol] => Na+ [cytosol] + serine [cytosol] + tryptophan [extracellular]. HMR_5636, encoded by SLC7A6 or SLC7A5.
- Na+ [extracellular] + serine [cytosol] + tryptophan [extracellular] => Na+ [cytosol] + serine [extracellular] + tryptophan [cytosol]. HMR_5665, encoded by SLC7A6 or SLC7A5.
- Na+ [extracellular] + phenylalanine [cytosol] + serine [extracellular] => Na+ [cytosol] + phenylalanine [extracellular] + serine [cytosol]. HMR_5637, encoded by SLC7A6 or SLC7A5.
- Na+ [extracellular] + phenylalanine [extracellular] + tryptophan [cytosol] => Na+ [cytosol] + phenylalanine [cytosol] + tryptophan [extracellular]. HMR_5682, encoded by SLC7A6.
- phenylalanine [cytosol] + tyrosine [extracellular] => phenylalanine [extracellular] + tyrosine [cytosol]. HMR_5533, encoded by SLC7A5 or ABCA1.
- Na+ [extracellular] + phenylalanine [extracellular] + tyrosine [cytosol] => Na+ [cytosol] + phenylalanine [cytosol] + tyrosine [extracellular]. HMR_5683, encoded by SLC7A6.
- phenylalanine [cytosol] + valine [extracellular] => phenylalanine [extracellular] + valine [cytosol]. HMR_5538, encoded by SLC7A5 or ABCA1.
- Na+ [extracellular] + phenylalanine [extracellular] + proline [cytosol] => Na+ [cytosol] + phenylalanine [cytosol] + proline [extracellular]. HMR_5686, encoded by SLC7A6.
- phenylalanine [cytosol] + threonine [extracellular] => phenylalanine [extracellular] + threonine [cytosol]. HMR_5539, encoded by SLC7A5 or ABCA1.
- Na+ [extracellular] + phenylalanine [extracellular] + valine [cytosol] => Na+ [cytosol] + phenylalanine [cytosol] + valine [extracellular]. HMR_5688, encoded by SLC7A6.
- Na+ [extracellular] + phenylalanine [cytosol] + tryptophan [extracellular] => Na+ [cytosol] + phenylalanine [extracellular] + tryptophan [cytosol]. HMR_5667, encoded by SLC7A6 or SLC7A5.
- Na+ [extracellular] + phenylalanine [extracellular] + threonine [cytosol] => Na+ [cytosol] + phenylalanine [cytosol] + threonine [extracellular]. HMR_5689, encoded by SLC7A6.
- Na+ [extracellular] + phenylalanine [cytosol] + tyrosine [extracellular] => Na+ [cytosol] + phenylalanine [extracellular] + tyrosine [cytosol]. HMR_5698, encoded by SLC7A6.
- Na+ [extracellular] + ornithine [cytosol] + phenylalanine [extracellular] => Na+ [cytosol] + ornithine [extracellular] + phenylalanine [cytosol]. HMR_5859, encoded by SLC7A6.
- ornithine [extracellular] + serine [cytosol] => ornithine [cytosol] + serine [extracellular]. HMR_5942, encoded by SLC7A9 or SLC7A6 or SLC3A1.
- Na+ [extracellular] + ornithine [cytosol] + serine [extracellular] => Na+ [cytosol] + ornithine [extracellular] + serine [cytosol]. HMR_5844, encoded by SLC7A6.
- ornithine [extracellular] + tryptophan [cytosol] => ornithine [cytosol] + tryptophan [extracellular]. HMR_5944, encoded by SLC7A9 or SLC7A6 or SLC3A1.
- Na+ [extracellular] + ornithine [cytosol] + tryptophan [extracellular] => Na+ [cytosol] + ornithine [extracellular] + tryptophan [cytosol]. HMR_5854, encoded by SLC7A6.
- ornithine [extracellular] + phenylalanine [cytosol] => ornithine [cytosol] + phenylalanine [extracellular]. HMR_5945, encoded by SLC7A9 or SLC7A6 or SLC3A1.
- Na+ [extracellular] + ornithine [cytosol] + tyrosine [extracellular] => Na+ [cytosol] + ornithine [extracellular] + tyrosine [cytosol]. HMR_5864, encoded by SLC7A6.
- ornithine [extracellular] + tyrosine [cytosol] => ornithine [cytosol] + tyrosine [extracellular]. HMR_5946, encoded by SLC7A9 or SLC7A6 or SLC3A1.
- Na+ [extracellular] + ornithine [cytosol] + proline [extracellular] => Na+ [cytosol] + ornithine [extracellular] + proline [cytosol]. HMR_5879, encoded by SLC7A6.
- ornithine [extracellular] + proline [cytosol] => ornithine [cytosol] + proline [extracellular]. HMR_5949, encoded by SLC7A9 or SLC7A6 or SLC3A1.
- Na+ [extracellular] + ornithine [cytosol] + valine [extracellular] => Na+ [cytosol] + ornithine [extracellular] + valine [cytosol]. HMR_5889, encoded by SLC7A6.
- ornithine [extracellular] + valine [cytosol] => ornithine [cytosol] + valine [extracellular]. HMR_5951, encoded by SLC7A9 or SLC7A6 or SLC3A1.
- Na+ [extracellular] + ornithine [cytosol] + threonine [extracellular] => Na+ [cytosol] + ornithine [extracellular] + threonine [cytosol]. HMR_5894, encoded by SLC7A6.
- ornithine [extracellular] + threonine [cytosol] => ornithine [cytosol] + threonine [extracellular]. HMR_5952, encoded by SLC7A9 or SLC7A6 or SLC3A1.
- lysine [extracellular] + ornithine [cytosol] => lysine [cytosol] + ornithine [extracellular]. Y+Lat2 Utilized Transport, encoded by SLC7A6.
- lysine [cytosol] + Na+ [extracellular] + proline [extracellular] => lysine [extracellular] + Na+ [cytosol] + proline [cytosol]. HMR_5877, encoded by SLC7A6.
- lysine [extracellular] + proline [cytosol] => lysine [cytosol] + proline [extracellular]. HMR_5917, encoded by SLC7A9 or SLC7A6 or SLC3A1.
- lysine [cytosol] + Na+ [extracellular] + valine [extracellular] => lysine [extracellular] + Na+ [cytosol] + valine [cytosol]. HMR_5887, encoded by SLC7A6.
- lysine [extracellular] + valine [cytosol] => lysine [cytosol] + valine [extracellular]. HMR_5919, encoded by SLC7A9 or SLC7A6 or SLC3A1.
- lysine [cytosol] + Na+ [extracellular] + threonine [extracellular] => lysine [extracellular] + Na+ [cytosol] + threonine [cytosol]. HMR_5892, encoded by SLC7A6.
- lysine [extracellular] + threonine [cytosol] => lysine [cytosol] + threonine [extracellular]. HMR_5920, encoded by SLC7A9 or SLC7A6 or SLC3A1.
- lysine [cytosol] + ornithine [extracellular] => lysine [extracellular] + ornithine [cytosol]. Y+Lat2 Utilized Transport (reversible), encoded by SLC7A6.
- lysine [extracellular] + Na+ [extracellular] => lysine [cytosol] + Na+ [cytosol]. HMR_8917, encoded by SLC22A5.
- chloride [extracellular] + lysine [extracellular] + 2 Na+ [extracellular] => chloride [cytosol] + lysine [cytosol] + 2 Na+ [cytosol]. HMR_9596, encoded by SLC6A9.
- lysine [extracellular] + ornithine [cytosol] => lysine [cytosol] + ornithine [extracellular]. (reversible), encoded by SLC7A6 or SLC7A5.
- histidine [extracellular] + ornithine [cytosol] => histidine [cytosol] + ornithine [extracellular]. (reversible), encoded by SLC7A6 or SLC7A5.
- proline [cytosol] + threonine [extracellular] => proline [extracellular] + threonine [cytosol]. HMR_5565, encoded by SLC7A5.
- Na+ [extracellular] + proline [extracellular] + serine [cytosol] => Na+ [cytosol] + proline [cytosol] + serine [extracellular]. HMR_5740, encoded by SLC7A6.
- proline [cytosol] + tryptophan [extracellular] => proline [extracellular] + tryptophan [cytosol]. HMR_5527, encoded by SLC7A5 or ABCA1.
- Na+ [extracellular] + proline [extracellular] + tryptophan [cytosol] => Na+ [cytosol] + proline [cytosol] + tryptophan [extracellular]. HMR_5742, encoded by SLC7A6.
- proline [cytosol] + tyrosine [extracellular] => proline [extracellular] + tyrosine [cytosol]. HMR_5544, encoded by SLC7A5.
- Na+ [extracellular] + phenylalanine [cytosol] + proline [extracellular] => Na+ [cytosol] + phenylalanine [extracellular] + proline [cytosol]. HMR_5743, encoded by SLC7A6.
- phenylalanine [extracellular] => phenylalanine [cytosol]. Transport of L-Phenylalanine  via Diffusion (EC 3.1.3.18), encoded by SLC16A10 or SLC43A1 or SLC43A2.
- Na+ [extracellular] + phenylalanine [cytosol] + valine [extracellular] => Na+ [cytosol] + phenylalanine [extracellular] + valine [cytosol]. HMR_5773, encoded by SLC7A6.
- phenylalanine [extracellular] + tyrosine [cytosol] => phenylalanine [cytosol] + tyrosine [extracellular]. Amino Acid-Polyamine-Organocation (Apc) Tcdb:2.A.3.8.1, encoded by SLC7A5.
- Na+ [extracellular] + phenylalanine [cytosol] + threonine [extracellular] => Na+ [cytosol] + phenylalanine [extracellular] + threonine [cytosol]. HMR_5788, encoded by SLC7A6.
- phenylalanine [extracellular] + proline [cytosol] => phenylalanine [cytosol] + proline [extracellular]. Amino Acid-Polyamine-Organocation (Apc) Tcdb:2.A.3.8.1, encoded by SLC7A5.
- methionine [extracellular] + phenylalanine [cytosol] => methionine [cytosol] + phenylalanine [extracellular]. (reversible), encoded by SLC7A5.
- methionine [cytosol] => methionine [extracellular]. L-Methionine Transport via Diffusion (Extracellular to Cytosol) (reversible) (EC 6.2.1.4), encoded by SLC43A1 or SLC43A2.
- methionine [extracellular] + tyrosine [cytosol] => methionine [cytosol] + tyrosine [extracellular]. Amino Acid-Polyamine-Organocation (Apc) Tcdb:2.A.3.8.1, encoded by SLC7A5.
- methionine [cytosol] + tryptophan [extracellular] => methionine [extracellular] + tryptophan [cytosol]. Amino Acid-Polyamine-Organocation (Apc) Tcdb:2.A.3.8.1 (reversible), encoded by SLC7A5.
- methionine [extracellular] + proline [cytosol] => methionine [cytosol] + proline [extracellular]. Amino Acid-Polyamine-Organocation (Apc) Tcdb:2.A.3.8.1, encoded by SLC7A5.
- methionine [cytosol] + phenylalanine [extracellular] => methionine [extracellular] + phenylalanine [cytosol]. Amino Acid-Polyamine-Organocation (Apc) Tcdb:2.A.3.8.1 (reversible), encoded by SLC7A5.
- methionine [extracellular] + valine [cytosol] => methionine [cytosol] + valine [extracellular]. Amino Acid-Polyamine-Organocation (Apc) Tcdb:2.A.3.8.1, encoded by SLC7A5.
- methionine [cytosol] + tyrosine [extracellular] => methionine [extracellular] + tyrosine [cytosol]. Amino Acid-Polyamine-Organocation (Apc) Tcdb:2.A.3.8.1 (reversible), encoded by SLC7A5.
- methionine [extracellular] + threonine [cytosol] => methionine [cytosol] + threonine [extracellular]. Amino Acid-Polyamine-Organocation (Apc) Tcdb:2.A.3.8.1, encoded by SLC7A5.
- methionine [cytosol] + proline [extracellular] => methionine [extracellular] + proline [cytosol]. Amino Acid-Polyamine-Organocation (Apc) Tcdb:2.A.3.8.1 (reversible), encoded by SLC7A5.
- chloride [extracellular] + methionine [extracellular] + Na+ [extracellular] => chloride [cytosol] + methionine [cytosol] + Na+ [cytosol]. Methionine Transport by B0At3, encoded by CLTRN.
- methionine [cytosol] + valine [extracellular] => methionine [extracellular] + valine [cytosol]. Amino Acid-Polyamine-Organocation (Apc) Tcdb:2.A.3.8.1 (reversible), encoded by SLC7A5.
- methionine [extracellular] + serine [cytosol] => methionine [cytosol] + serine [extracellular]. (reversible), encoded by SLC7A5.
- methionine [cytosol] + threonine [extracellular] => methionine [extracellular] + threonine [cytosol]. Amino Acid-Polyamine-Organocation (Apc) Tcdb:2.A.3.8.1 (reversible), encoded by SLC7A5.
- methionine [extracellular] + tryptophan [cytosol] => methionine [cytosol] + tryptophan [extracellular]. (reversible), encoded by SLC7A5.
- Na+ [extracellular] + tryptophan [extracellular] => Na+ [cytosol] + tryptophan [cytosol]. HMR_5317, encoded by SLC6A19.
- tryptophan [cytosol] => tryptophan [extracellular]. HMR_5080, encoded by SLC7A2 or SLC7A8 or SLC7A5 or SLC16A10 or SLC36A1 or SLC7A1 or SLC43A1 or SLC7A7 or SLC7A3 or SLC43A2 or SLC3A2.
- Na+ [extracellular] + tryptophan [extracellular] + tyrosine [cytosol] => Na+ [cytosol] + tryptophan [cytosol] + tyrosine [extracellular]. HMR_5668, encoded by SLC7A6 or SLC7A5.
- tryptophan [cytosol] + tyrosine [extracellular] => tryptophan [extracellular] + tyrosine [cytosol]. HMR_5524, encoded by SLC7A5.
- Na+ [extracellular] + proline [cytosol] + tryptophan [extracellular] => Na+ [cytosol] + proline [extracellular] + tryptophan [cytosol]. HMR_5671, encoded by SLC7A6 or SLC7A5.
- Na+ [extracellular] + proline [extracellular] + tyrosine [cytosol] => Na+ [cytosol] + proline [cytosol] + tyrosine [extracellular]. HMR_5744, encoded by SLC7A6.
- proline [cytosol] + valine [extracellular] => proline [extracellular] + valine [cytosol]. HMR_5564, encoded by SLC7A5.
- Na+ [extracellular] + proline [extracellular] + valine [cytosol] => Na+ [cytosol] + proline [cytosol] + valine [extracellular]. HMR_5748, encoded by SLC7A6.
- Na+ [extracellular] + proline [cytosol] + serine [extracellular] => Na+ [cytosol] + proline [extracellular] + serine [cytosol]. HMR_5641, encoded by SLC7A6 or SLC7A5.
- Na+ [extracellular] + proline [extracellular] + threonine [cytosol] => Na+ [cytosol] + proline [cytosol] + threonine [extracellular]. HMR_5749, encoded by SLC7A6.
- Na+ [extracellular] + proline [cytosol] + tyrosine [extracellular] => Na+ [cytosol] + proline [extracellular] + tyrosine [cytosol]. HMR_5701, encoded by SLC7A6.
- H+ [extracellular] + proline [extracellular] => H+ [cytosol] + proline [cytosol]. HMR_6373, encoded by SLC36A1 or SLC36A4.
- Na+ [extracellular] + proline [cytosol] + valine [extracellular] => Na+ [cytosol] + proline [extracellular] + valine [cytosol]. HMR_5777, encoded by SLC7A6.
- proline [extracellular] + valine [cytosol] => proline [cytosol] + valine [extracellular]. Amino Acid-Polyamine-Organocation (Apc) Tcdb:2.A.3.8.1, encoded by SLC7A5.
- Na+ [extracellular] + proline [cytosol] + threonine [extracellular] => Na+ [cytosol] + proline [extracellular] + threonine [cytosol]. HMR_5792, encoded by SLC7A6.
- proline [extracellular] + threonine [cytosol] => proline [cytosol] + threonine [extracellular]. Amino Acid-Polyamine-Organocation (Apc) Tcdb:2.A.3.8.1, encoded by SLC7A5.
- aspartate [extracellular] + Na+ [extracellular] + proline [cytosol] => aspartate [cytosol] + Na+ [cytosol] + proline [extracellular]. Aspartate Intake by System Asct-1 Transporter, encoded by SLC1A4.
- chloride [extracellular] + 2 Na+ [extracellular] + proline [extracellular] => chloride [cytosol] + 2 Na+ [cytosol] + proline [cytosol]. Transport of L-Proline by the Apical Imino Amino Acid Transporters, encoded by SLC6A20 or CLTRN.
- glutamate [extracellular] + Na+ [extracellular] + proline [cytosol] => glutamate [cytosol] + Na+ [cytosol] + proline [extracellular]. Glutamate Intake by System Asct-1 Transporter, encoded by SLC1A4.
- cystine [extracellular] + glutamate [cytosol] => cystine [cytosol] + glutamate [extracellular]. HMR_4931, encoded by SLC7A11 or SLC3A2.
- glutamate [extracellular] + H+ [extracellular] + K+ [cytosol] + 3 Na+ [extracellular] => glutamate [cytosol] + H+ [cytosol] + K+ [extracellular] + 3 Na+ [cytosol]. HMR_4932, encoded by SLC1A3 or SLC1A6 or SLC1A1 or SLC1A2 or SLC1A7.
- ATP [cytosol] + glutamate [cytosol] + H2O [cytosol] => ADP [cytosol] + glutamate [extracellular] + Pi [cytosol]. HMR_5332, encoded by SLC17A6 or SLC17A7 or SLC17A8.
- glutamate [extracellular] + Na+ [extracellular] => glutamate [cytosol] + Na+ [cytosol]. HMR_5330, encoded by SLC1A3 or SLC1A6 or SLC1A1 or SLC1A2 or SLC1A7 or SLC6A19 or SLC25A20.
- ATP [cytosol] + glutamate [cytosol] + H2O [cytosol] => ADP [cytosol] + glutamate [extracellular] + H+ [cytosol] + Pi [cytosol]. L-Glutamate Secretion via Secretory Vesicle (ATP Driven) (EC 2.7.2.11), encoded by SLC17A6 or SLC17A7 or SLC17A8.
- chloride [extracellular] + glutamate [extracellular] + Na+ [extracellular] => chloride [cytosol] + glutamate [cytosol] + Na+ [cytosol]. Glutamate Transport by B0At3, encoded by CLTRN.
- glutamate [cytosol] + orotate [extracellular] => glutamate [extracellular] + orotate [cytosol]. Orotate-Glutamate Antiport (EC 3.1.1.31), encoded by SLC22A7.
- glutamate [extracellular] + orotate [cytosol] => glutamate [cytosol] + orotate [extracellular]. Orotate-Glutamate Antiport (reversible) (EC 3.1.1.31), encoded by SLC22A7.
- proline [extracellular] => proline [cytosol]. Transport of Proline via Pat4, encoded by SLC36A4.
- alanine [extracellular] + proline [cytosol] => alanine [cytosol] + proline [extracellular]. (reversible), encoded by SLC7A5.
- proline [extracellular] + serine [cytosol] => proline [cytosol] + serine [extracellular]. (reversible), encoded by SLC7A5.
- methionine [extracellular] + proline [cytosol] => methionine [cytosol] + proline [extracellular]. (reversible), encoded by SLC7A5.
- proline [extracellular] + tryptophan [cytosol] => proline [cytosol] + tryptophan [extracellular]. (reversible), encoded by SLC7A5 or ABCA1.
- phenylalanine [extracellular] + proline [cytosol] => phenylalanine [cytosol] + proline [extracellular]. (reversible), encoded by SLC7A5 or ABCA1.
- phenylalanine [cytosol] => phenylalanine [extracellular]. Transport of L-Phenylalanine  via Diffusion (reversible) (EC 3.1.3.18), encoded by SLC16A10 or SLC43A1 or SLC43A2.
- phenylalanine [extracellular] + valine [cytosol] => phenylalanine [cytosol] + valine [extracellular]. Amino Acid-Polyamine-Organocation (Apc) Tcdb:2.A.3.8.1, encoded by SLC7A5.
- phenylalanine [cytosol] + tyrosine [extracellular] => phenylalanine [extracellular] + tyrosine [cytosol]. Amino Acid-Polyamine-Organocation (Apc) Tcdb:2.A.3.8.1 (reversible), encoded by SLC7A5.
- phenylalanine [extracellular] + threonine [cytosol] => phenylalanine [cytosol] + threonine [extracellular]. Amino Acid-Polyamine-Organocation (Apc) Tcdb:2.A.3.8.1, encoded by SLC7A5.
- phenylalanine [cytosol] + proline [extracellular] => phenylalanine [extracellular] + proline [cytosol]. Amino Acid-Polyamine-Organocation (Apc) Tcdb:2.A.3.8.1 (reversible), encoded by SLC7A5.
- chloride [extracellular] + 2 Na+ [extracellular] + phenylalanine [extracellular] => chloride [cytosol] + 2 Na+ [cytosol] + phenylalanine [cytosol]. Transport of L-Phenylalanine by Atb0 Transporter, encoded by SLC6A14.
- phenylalanine [cytosol] + valine [extracellular] => phenylalanine [extracellular] + valine [cytosol]. Amino Acid-Polyamine-Organocation (Apc) Tcdb:2.A.3.8.1 (reversible), encoded by SLC7A5.
- chloride [extracellular] + Na+ [extracellular] + phenylalanine [extracellular] => chloride [cytosol] + Na+ [cytosol] + phenylalanine [cytosol]. Phenylalanine Transport by B0At3, encoded by CLTRN.
- phenylalanine [cytosol] + threonine [extracellular] => phenylalanine [extracellular] + threonine [cytosol]. Amino Acid-Polyamine-Organocation (Apc) Tcdb:2.A.3.8.1 (reversible), encoded by SLC7A5.
- phenylalanine [extracellular] => phenylalanine [cytosol]. (reversible), encoded by SLC7A2 or SLC7A8 or SLC7A5 or SLC16A10 or SLC36A1 or SLC7A1 or SLC43A1 or SLC7A7 or SLC7A3 or SLC43A2 or SLC3A2.
- phenylalanine [extracellular] + serine [cytosol] => phenylalanine [cytosol] + serine [extracellular]. (reversible), encoded by SLC7A5.
- Na+ [extracellular] + serine [extracellular] + tyrosine [cytosol] => Na+ [cytosol] + serine [cytosol] + tyrosine [extracellular]. HMR_5638, encoded by SLC7A6 or SLC7A5.
- Na+ [extracellular] + serine [cytosol] + tyrosine [extracellular] => Na+ [cytosol] + serine [extracellular] + tyrosine [cytosol]. HMR_5695, encoded by SLC7A6.

Subsystem: Transport, extracellular